# Cardiolipin Biosynthesis CL(18:4(6Z,9Z,12Z,15Z)/18:4(6Z,9Z,12Z,15Z)/18:2(9Z,12Z)/20:4(5Z,8Z,11Z,14Z)) (SMP0220101)

Organism: Homo sapiens
Category: Metabolic

## Summary
Cardiolipin (CL) is an important component of the inner mitochondrial membrane where it constitutes about 20% of the total lipid composition. It is essential for the optimal function of numerous enzymes that are involved in mitochondrial energy metabolism (Wikipedia). Cardiolipin biosynthesis occurs mainly in the mitochondria, but there also exists an alternative synthesis route for CDP-diacylglycerol that takes place in the endoplasmic reticulum. This second route may supplement this pathway. All membrane-localized enzymes are coloured dark green in the image. First, dihydroxyacetone phosphate (or glycerone phosphate) from glycolysis is used by the cytosolic enzyme glycerol-3-phosphate dehydrogenase [NAD(+)] to synthesize sn-glycerol 3-phosphate. Second, the mitochondrial outer membrane enzyme glycerol-3-phosphate acyltransferase esterifies an acyl-group to the sn-1 position of sn-glycerol 3-phosphate to form 1-acyl-sn-glycerol 3-phosphate (lysophosphatidic acid or LPA). Third, the enzyme 1-acyl-sn-glycerol-3-phosphate acyltransferase converts LPA into phosphatidic acid (PA or 1,2-diacyl-sn-glycerol 3-phosphate) by esterifying an acyl-group to the sn-2 position of the glycerol backbone. PA is then transferred to the inner mitochondrial membrane to continue cardiolipin synthesis. Fourth, magnesium-dependent phosphatidate cytidylyltransferase catalyzes the conversion of PA into CDP-diacylglycerol. Fifth, CDP-diacylglycerol--glycerol-3-phosphate 3-phosphatidyltransferase synthesizes phosphatidylglycerophosphate (PGP). Sixth, phosphatidylglycerophosphatase and protein-tyrosine phosphatase dephosphorylates PGP to form phosphatidylglycerol (PG). Last, cardiolipin synthase catalyzes the synthesis of cardiolipin by transferring a phosphatidyl group from a second CDP-diacylglycerol to PG. It requires a divalent metal cation cofactor.

## Reactions among these elements
1. Dihydroxyacetone phosphate + NADH => Glycerol 3-phosphate + NAD; enzyme: Glycerol-3-phosphate dehydrogenase [NAD(+)], cytoplasmic (GPD1)
2. Stearidonoyl-CoA + Glycerol 3-phosphate => Coenzyme A + LysoPA(18:4(6Z,9Z,12Z,15Z)/0:0); enzyme: Glycerol-3-phosphate acyltransferase (GPAM)
3. LysoPA(18:4(6Z,9Z,12Z,15Z)/0:0) + Stearidonoyl-CoA => Coenzyme A + PA(18:4(6Z,9Z,12Z,15Z)/18:4(6Z,9Z,12Z,15Z)); enzyme: 1-Acyl-sn-glycerol-3-phosphate acyltransferase epsilon

## Proteins
Glycerol-3-phosphate dehydrogenase [NAD(+)], cytoplasmic (GPD1, P21695); 1-Acyl-sn-glycerol-3-phosphate acyltransferase epsilon (AGPAT5, Q9NUQ2); Phosphatidate cytidylyltransferase 2 (CDS2, O95674); CDP-diacylglycerol--glycerol-3-phosphate 3-phosphatidyltransferase, mitochondrial (PGS1, Q32NB8); Phosphatidylglycerophosphatase and protein-tyrosine phosphatase 1 (PTPMT1, Q8WUK0); Cardiolipin synthase (CRLS1, Q9UJA2); Glycerol-3-phosphate acyltransferase

## Genes in the diagram
GPAM

## Metabolites
CDP-DG(18:2(9Z,12Z)/20:4(5Z,8Z,11Z,14Z)); Coenzyme A; Cytidine monophosphate; Cytidine triphosphate; Dihydroxyacetone phosphate; Glycerol 3-phosphate; Hydrogen Ion; LysoPA(18:4(6Z,9Z,12Z,15Z)/0:0); NAD; NADH; PA(18:4(6Z,9Z,12Z,15Z)/18:4(6Z,9Z,12Z,15Z)); PG(16:0/16:0); Phosphate; Pyrophosphate; Stearidonoyl-CoA; Water

## References
PMID 16678169, PMID 21173190, PMID 22409430, PMID 18238778, PMID 16460752, PMID 24549054, PMID 7772607, PMID 14702039, PMID 17974005